iCW773 (notblank/sys-Bio-Cobra): Arginine and proline metabolism
Organism: Corynebacterium glutamicum ATCC 13032
21 reactions and 28 genes.
The model file names no subsystems; reactions are grouped by the subsystem or pathway that their identifiers have in BiGG, VMH, KEGG or MetaCyc, so a group may be only a fragment of its pathway.

1. aminopeptidase (pro-gly) (AMPTASEPG)
   H2O + L-Prolinylglycine -> Glycine + L-Proline  (cytosol)
   Genes: cg2662 or cg2419 Closed in the default model.

2. Proline dehydrogenase (PROD2), EC 1.5.-.-, 1.5.99.8
   FAD + L-Proline -> 1-Pyrroline-5-carboxylate + FADH2 + H+  (cytosol)
   Genes: cg0129 Closed in the default model.

3. 1-pyrroline-5-carboxylate dehydrogenase (P5CD), EC 1.2.1.88, 1.5.1.12
   1-Pyrroline-5-carboxylate + 2 H2O + NAD+ -> L-Glutamate + H+ + NADH  (cytosol)
   Genes: cg0129

4. N-acetylglutamate synthase (ACGS), EC 2.3.1.1
   Acetyl-CoA + L-Glutamate -> N-Acetyl-L-glutamate + CoA + H+  (cytosol)
   Genes: cg1581

5. acetylglutamate kinase (ACGK), EC 2.7.2.8
   N-Acetyl-L-glutamate + ATP -> N-Acetyl-L-glutamyl 5-phosphate + ADP  (cytosol)
   Genes: cg1582

6. N-acetyl-g-glutamyl-phosphate reductase (AGPR), EC 1.2.1.38
   N-Acetyl-L-glutamyl 5-phosphate + H+ + NADPH -> N-Acetyl-L-glutamate 5-semialdehyde + NADP+ + Phosphate  (cytosol)
   Genes: cg1580

7. acetylornithine transaminase (ACOTA), EC 2.6.1.11
   N-Acetyl-L-glutamate 5-semialdehyde + L-Glutamate -> N2-Acetyl-L-ornithine + 2-Oxoglutarate  (cytosol)
   Genes: cg1583

8. acetylornithine deacetylase (ACODA), EC 3.5.1.14, 3.5.1.16
   N2-Acetyl-L-ornithine + H2O -> Acetate + Ornithine  (cytosol)
   Genes: cg3131

9. ornithine carbamoyltransferase (OCBT), EC 2.1.3.3
   Carbamoyl phosphate + Ornithine -> L-Citrulline + H+ + Phosphate  (cytosol)
   Genes: cg1584

10. argininosuccinate synthase (ARGSS), EC 6.3.4.5
   L-Aspartate + ATP + L-Citrulline -> AMP + N(omega)-(L-Arginino)succinate + H+ + Diphosphate  (cytosol)
   Genes: cg1586

11. argininosuccinate lyase (ARGSL), EC 4.3.2.1
   N(omega)-(L-Arginino)succinate -> L-Arginine + Fumarate  (cytosol)
   Genes: cg1588

12. 4-aminobutyrate transaminase (ABTA), EC 2.6.1.19
   4-Aminobutanoate + 2-Oxoglutarate -> L-Glutamate + Succinic semialdehyde  (cytosol)
   Genes: cg0566

13. glutamate 5-kinase (GLU5K), EC 2.7.2.11
   ATP + L-Glutamate -> ADP + L-Glutamate 5-phosphate  (cytosol)
   Genes: cg2588

14. glutamate-5-semialdehyde dehydrogenase (G5SD), EC 1.2.1.41
   L-Glutamate 5-phosphate + H+ + NADPH -> L-Glutamate 5-semialdehyde + NADP+ + Phosphate  (cytosol)
   Genes: cg2586

15. L-glutamate 5-semialdehyde dehydratase (spontaneous) (G5SADs)
   L-Glutamate 5-semialdehyde -> 1-Pyrroline-5-carboxylate + H2O + H+  (cytosol)

16. pyrroline-5-carboxylate reductase (P5CR), EC 1.5.1.2
   1-Pyrroline-5-carboxylate + 2 H+ + NADPH -> NADP+ + L-Proline  (cytosol)
   Genes: cg0490

17. succinate-semialdehyde dehydrogenase (NADP) (SSALy), EC 1.2.1.16, 1.2.1.79
   H2O + NADP+ + Succinic semialdehyde -> 2 H+ + NADPH + Succinate  (cytosol)
   Genes: cg0067 or cg0567 or cg3004

18. carbamoyl-phosphate synthase (glutamine-hydrolysing) (CBPS), EC 6.3.5.5
   2 ATP + L-Glutamine + H2O + Bicarbonate -> 2 ADP + Carbamoyl phosphate + L-Glutamate + 2 H+ + Phosphate  (cytosol)
   Genes: cg1813 and cg1814

19. spermidine synthase (SPMS), EC 2.5.1.16
   S-Adenosylmethioninamine + Putrescine -> 5-Methylthioadenosine + H+ + Spermidine  (cytosol)
   Genes: cg2990 Closed in the default model.

20. Spermidine acetyltransferase (SPMDAT1), EC 2.3.1.57
   Acetyl-CoA + Spermidine -> N1-Acetylspermidine + CoA + H+  (cytosol)
   Genes: cg1394 Closed in the default model.

21. Spermidine acetyltransferase (N8) (SPMDAT2), EC 2.3.1.57, 2.6.1.29
   Acetyl-CoA + Spermidine -> CoA + H+ + N8-Acetylspermidine  (cytosol)
   Genes: cg0155 or cg0220 or cg0627 or cg0659 or cg1175 or cg3035 Closed in the default model.